# Secondary Metabolites: Histidine Biosynthesis (SMP0465481)

Organism: Escherichia coli IHE3034
Category: Metabolite Pathway / Metabolic
Propagated by homology from SMP0001000

## Summary
Histidine biosynthesis starts with a product of PRPP biosynthesis pathway, phosphoribosyl pyrophosphate which interacts with a hydrogen ion through an ATP phosphoribosyltransferase resulting in an pyrophosphate and a phosphoribosyl-ATP. The phosphoribosyl-ATP interacts with water through a phosphoribosyl-AMP cyclohydrolase / phosphoribosyl-ATP pyrophosphatase resulting in the release of pyrophosphate, hydrogen ion and a phosphoribosyl-AMP. The same enzyme proceeds to interact with phosphoribosyl-AMP and water resulting in a 1-(5'-Phosphoribosyl)-5-amino-4-imidazolecarboxamide. The product is then isomerized by a N-(5'-phospho-L-ribosyl-formimino)-5-amino-1-(5'-phosphoribosyl)-4-imidazolecarboxamide isomerase resulting in a PhosphoribosylformiminoAICAR-phosphate, which reacts with L-glutamine through an imidazole glycerol phosphate synthase resulting in a L-glutamic acid, hydrogen ion, 5-aminoimidazole-4-carboxamide and a D-erythro-imidazole-glycerol-phosphate. D-erythro-imidazole-glycerol-phosphate reacts with a imidazoleglycerol-phosphate dehydratase / histidinol-phosphatase, dehydrating the compound and resulting in a imidazole acetol-phosphate. Next, imidazole acetol-phosphate reacts with L-glutamic acid through a histidinol-phosphate aminotransferase, releasing oxoglutaric acid and L-histidinol-phosphate. The latter compound interacts with water and a imidazoleglycerol-phosphate dehydratase / histidinol-phosphatase resulting in L-histidinol and phosphate. L-histidinol interacts with a NAD-driven histidinol dehydrogenase resulting in a Histidinal. Histidinal in turn reacts with water in a NAD driven histidinal dehydrogenase resulting in L-Histidine. L-Histidine then represses ATP phosphoribosyltransferase, regulation its own biosynthesis.

## References
PMID 3062174, PMID 8201624, PMID 9097040, PMID 3018428, PMID 9278503, PMID 3007936, PMID 2999081, PMID 2194167